Organism: Grimontia hollisae CIP 101886
Category: Metabolite Pathway / Metabolic
Propagated by homology from SMP0653543

## Summary
The metabolism of 1-Acyl-sn-glycero-3-phosphoethanolamine compounds represents a tightly coordinated sequence of biosynthetic and degradative processes that connect lipid metabolism with central carbon pathways such as glycolysis. The pathway typically begins with the formation of glycerol 3-phosphate, generated through the NADPH-dependent reduction of dihydroxyacetone phosphate (DHAP) by glycerol-3-phosphate dehydrogenase, linking the lipid pathway to glycolytic intermediates. This glycerol 3-phosphate then serves as a foundational scaffold for phospholipid biosynthesis. In the first acylation step, glycerol-3-phosphate acyltransferase transfers an acyl group from a corresponding acyl-CoA (such as lauroyl-, myristoyl-, or palmitoyl-CoA) to the sn-1 position, producing a lysophosphatidic acid (LysoPA) species. A second acyl chain, typically unsaturated, is added at the sn-2 position by 1-acylglycerol-3-phosphate O-acyltransferase, forming a fully acylated phosphatidic acid (PA). This PA is then activated by CDP-diglyceride synthetase using cytidine triphosphate (CTP) to yield CDP-diacylglycerol (CDP-DG), a key intermediate in the biosynthesis of phospholipids. Through the action of phosphatidylserine synthase, L-serine is incorporated to form phosphatidylserine (PS), which is subsequently decarboxylated by phosphatidylserine decarboxylase to produce phosphatidylethanolamine (PE). This PE can then undergo N-acylation of its ethanolamine headgroup, catalyzed by phospholipase A1, which transfers an additional acyl group (often saturated) from an acyl-CoA to form 1-Acyl-sn-glycero-3-phosphoethanolamine (N-acyl-PE). At this point, the N-acyl-PE molecule may function as a membrane-associated signaling or structural lipid. However, it can also be routed back into central metabolism. Glycerophosphoryl diester phosphodiesterase hydrolyzes the compound to yield 1-acyl-sn-glycerol 3-phosphate, ethanolamine, and a proton. The liberated ethanolamine is further catabolized by ethanolamine ammonia-lyase, which converts it into acetaldehyde and ammonia. Acetaldehyde is then oxidized by acetaldehyde dehydrogenase in the presence of NAD⁺ and Coenzyme A to form acetyl-CoA, a core metabolic intermediate that feeds directly into the TCA cycle or glycolysis via the acetyl-CoA.

Pathway: 2-Acyl-sn-glycero-3-phosphoglycerol (N-C18:1) metabolism (SMP0700142)